One subsystem of reduced_model_S34 (LewisLabUCSD/iCHO3K), a genome-scale metabolic model of an organism or community that the file does not name: 4 reactions and 3 genes.

- ferrocytochrome c [mitochondrion] + selenocysteine [cytosol] <=> l-alanine [cytosol] + ferricytochrome c [mitochondrion] + selenide [cytosol]. GapFill-R03599, no gene assigned.
- atp c10h12n5o13p3 + h2o + selenide <=> amp c10h12n5o7p + phosphate + selenophosphate in the cytosol. GapFill-R03595, encoded by Sephs2 or Sephs1.
- atp c10h12n5o13p3 + h2o + selenide => amp c10h12n5o7p + 2 H+ + phosphate + selenophosphate in the cytosol. Selenophosphate synthase (EC 2.7.9.3), encoded by Sephs2 or Sephs1.
- pyridoxine 5'-phosphate + selenocysteine => H+ + l-alanine + pyridoxal 5'-phosphate + selenide in the cytosol. selenocysteine lyase, encoded by Scly.

Subsystem: SELENOAMINO ACID METABOLISM